Glycine and Serine Metabolism in an organism or community that the file does not name
Subsystem of SRR9206077.asm1 (Gibbons-Lab/2021_microbiome_course_data), a genome-scale metabolic model of an organism or community that the file does not name. It holds 12 reactions and 16 genes.
The model file names no subsystems; reactions are grouped by the subsystem or pathway that their identifiers have in BiGG, VMH, KEGG or MetaCyc, so a group may be only a fragment of its pathway.

reaction | equation | compartment | EC | gene rule | PMID
(S)-alpha-hydroxyglutarate dehydrogenase | (S)-2-Hydroxyglutarate + NAD+ <=> 2-Oxoglutarate + H+ + NADH | cytosol | 1.1.1.272, 1.1.1.399 | k141_110_57 | -
D-serine dehydrogenase | NADP+ + D-Serine <=> 2-Aminomalonate semialdehyde + H+ + NADPH | cytosol | - | k141_8_4 | -
L-serine dehydrogenase | NADP+ + L-Serine <=> 2-Aminomalonate semialdehyde + H+ + NADPH | cytosol | 1.1.1.276 | k141_8_4 | -
Glycerate kinase | ATP + (R)-Glycerate => D-Glycerate 2-phosphate + ADP + H+ | cytosol | 2.7.1.165, 2.7.1.31 | k141_82_63 | -
Phosphoglycerate dehydrogenase | 3-Phospho-D-glycerate + NAD+ => 3-Phosphohydroxypyruvate + H+ + NADH | cytosol | 1.1.1.95 | k141_110_57 or k141_56_121 or k141_56_62 or k141_91_64 or (k141_110_57 and k141_56_121) | -
Phosphoserine transaminase | 3-Phosphohydroxypyruvate + L-Glutamate => 2-Oxoglutarate + O-Phospho-L-serine | cytosol | 2.6.1.52 | k141_56_63 | -
Phosphoserine phosphatase (L-serine) | H2O + O-Phospho-L-serine => Phosphate + L-Serine | cytosol | 3.1.3.3 | k141_43_245 | -
Glycine hydroxymethyltransferase, reversible | L-Serine + 5,6,7,8-Tetrahydrofolate <=> Glycine + H2O + 5,10-Methylenetetrahydrofolate | cytosol | 2.1.2.1 | k141_30_97 | -
Glycine C-acetyltransferase | Acetyl-CoA + Glycine <=> L-2-Amino-3-oxobutanoate + CoA | cytosol | 2.3.1.29, 2.3.1.37 | k141_136_18 | -
L-serine deaminase | L-Serine => Ammonium + Pyruvate | cytosol | 4.3.1.15, 4.3.1.17, 4.3.1.19 | k141_82_7 or k141_97_20 | -
D-serine deaminase | D-Serine => Ammonium + Pyruvate | cytosol | 4.3.1.18 | k141_97_20 | -
L-threonine dehydrogenase | NAD+ + L-Threonine => L-2-Amino-3-oxobutanoate + H+ + NADH | cytosol | 1.1.1.103 | k141_132_151 or k141_136_19 or k141_147_28 or k141_94_116 | -